One subsystem of Tepidimicrobiaceae_MAG_11_testmultiplegenomes (TheMEMOLab/SalmonMicrobialGenomeAtlas_SMGA), a genome-scale metabolic model of an organism or community that the file does not name: 9 reactions and 6 genes.

- Adenosine + Water -> Adenine + D-ribose in the cytosol. adenosine hydrolase (EC 3.2.2.1, 3.2.2.7, 3.2.2.8), encoded by Tepidimicrobiaceae_MAG_11__testmultiplegenomes.RAST.CDS.833.
- 2-deoxyadenosine + hydrogenphosphate <-> 2-Deoxy-D-ribose 1-phosphate + Adenine in the cytosol. Purine-Nucleoside Phosphorylase (Deoxyadenosine) (EC 2.4.2.1), encoded by Tepidimicrobiaceae_MAG_11__testmultiplegenomes.RAST.CDS.365 or Tepidimicrobiaceae_MAG_11__testmultiplegenomes.RAST.CDS.1570.
- Deoxyguanosine + hydrogenphosphate <-> 2-Deoxy-D-ribose 1-phosphate + Guanine in the cytosol. Purine-Nucleoside Phosphorylase (Deoxyguanosine) (EC 2.4.2.1, 2.4.2.4), encoded by Tepidimicrobiaceae_MAG_11__testmultiplegenomes.RAST.CDS.365 or Tepidimicrobiaceae_MAG_11__testmultiplegenomes.RAST.CDS.1570.
- Deoxyinosine + hydrogenphosphate <-> 2-Deoxy-D-ribose 1-phosphate + Hypoxanthine in the cytosol. Purine-Nucleoside Phosphorylase (Deoxyinosine) (EC 2.4.2.1, 2.4.2.4), encoded by Tepidimicrobiaceae_MAG_11__testmultiplegenomes.RAST.CDS.365 or Tepidimicrobiaceae_MAG_11__testmultiplegenomes.RAST.CDS.1570.
- Inosine + hydrogenphosphate <-> Hypoxanthine + alpha-D-Ribose 1-phosphate in the cytosol. Purine-Nucleoside Phosphorylase (Inosine) (EC 2.4.2.1, 2.4.2.15), encoded by Tepidimicrobiaceae_MAG_11__testmultiplegenomes.RAST.CDS.1570 or Tepidimicrobiaceae_MAG_11__testmultiplegenomes.RAST.CDS.365.
- Guanosine + hydrogenphosphate <-> Guanine + alpha-D-Ribose 1-phosphate in the cytosol. Purine-Nucleoside Phosphorylase (Guanosine) (EC 2.4.2.1, 2.4.2.15), encoded by Tepidimicrobiaceae_MAG_11__testmultiplegenomes.RAST.CDS.1570 or Tepidimicrobiaceae_MAG_11__testmultiplegenomes.RAST.CDS.365.
- Guanine + Water + proton -> Ammonium + Xanthine in the cytosol. Guanine Deaminase (EC 3.5.4.3), encoded by Tepidimicrobiaceae_MAG_11__testmultiplegenomes.RAST.CDS.1084.
- Water + IMP -> Inosine + hydrogenphosphate in the cytosol. 5-Nucleotidase (IMP) (EC 3.1.3.5, 3.1.3.99), encoded by Tepidimicrobiaceae_MAG_11__testmultiplegenomes.RAST.CDS.1853.
- GTP + Water -> GMP + proton + Diphosphate in the cytosol. Guanosine 5-Triphosphate Pyrophosphohydrolase, encoded by Tepidimicrobiaceae_MAG_11__testmultiplegenomes.RAST.CDS.1153.

Genes: Tepidimicrobiaceae_MAG_11__testmultiplegenomes.RAST.CDS.833, Tepidimicrobiaceae_MAG_11__testmultiplegenomes.RAST.CDS.1084, Tepidimicrobiaceae_MAG_11__testmultiplegenomes.RAST.CDS.1853, Tepidimicrobiaceae_MAG_11__testmultiplegenomes.RAST.CDS.365, Tepidimicrobiaceae_MAG_11__testmultiplegenomes.RAST.CDS.1570, Tepidimicrobiaceae_MAG_11__testmultiplegenomes.RAST.CDS.1153

Subsystem: Purine catabolism